myb71 (jotech/gapseq): L-arginine degradation VI (arginase 2 pathway)
Organism: an organism or community that the file does not name
5 reactions and 3 genes.

1. L-Arginine amidinohydrolase, EC 3.5.3.1
   H2O + L-Arginine => Urea + Ornithine  (cytosol)
   Genes: MYb71_1_1934
   KEGG R00551; MetaNetX MNXR95945

2. L-Ornithine:2-oxo-acid aminotransferase, EC 2.6.1.13
   2-Oxoglutarate + Ornithine <=> L-Glutamate + L-Glutamate5-semialdehyde  (cytosol)
   Genes: MYb71_2_2011
   KEGG R00667; MetaNetX MNXR102220

3. L-glutamate 5-semialdehyde dehydratase (spontaneous)
   L-Glutamate5-semialdehyde => H2O + H+ + 1-Pyrroline-5-carboxylate  (cytosol)
   KEGG R03314; MetaNetX MNXR99897

4. L-ornithine:2-oxoglutarate aminotransferase, EC 2.6.1.13
   2-Oxoglutarate + Ornithine => H2O + H+ + L-Glutamate + 3,4-Dihydro-2H-Pyrrole-2-carboxylate  (cytosol)
   Genes: MYb71_2_2011
   KEGG R00668; MetaNetX MNXR106635

5. proline oxidase, EC 1.5.5.2
   L-Proline + Ubiquinone-8 => H+ + 1-Pyrroline-5-carboxylate + Ubiquinol-8  (cytosol)
   Genes: MYb71_2_951